Fatty acid activation in an organism or community that the file does not name
Subsystem of CP063780 (sDiegoMart/coralme), a genome-scale metabolic model of an organism or community that the file does not name. It holds 3 reactions and 5 genes.
The model file names no subsystems; reactions are grouped by the subsystem or pathway that their identifiers have in BiGG, VMH, KEGG or MetaCyc, so a group may be only a fragment of its pathway.

1. Fatty acid  CoA ligase  hexadecanoate, EC 6.2.1.3, 6.2.1.-
   ATP + CoA + Hexadecanoate (n-C16:0) => AMP + Diphosphate + Palmitoyl-CoA (n-C16:0CoA)  (cytosol)
   Genes: G_PA14_21370 or G_PA14_21340 or G_PA14_31470 or G_PA14_13110 or G_PA14_43610

2. Fatty acid  CoA ligase  hexadecenoate, EC 6.2.1.-, 6.2.1.3
   ATP + CoA + Hexadecenoate (n-C16:1) => AMP + Diphosphate + Hexadecenoyl-CoA (n-C16:1CoA)  (cytosol)
   Genes: G_PA14_21370 or G_PA14_21340 or G_PA14_31470 or G_PA14_13110 or G_PA14_43610

3. Fatty acid  CoA ligase  octadecenoate, EC 6.2.1.-, 6.2.1.3
   ATP + CoA + Octadecenoate (n-C18:1) => AMP + Diphosphate + Octadecenoyl-CoA (n-C18:1CoA)  (cytosol)
   Genes: G_PA14_21370 or G_PA14_21340 or G_PA14_31470 or G_PA14_13110 or G_PA14_43610

Genes: G_PA14_21370, G_PA14_21340, G_PA14_31470, G_PA14_13110, G_PA14_43610